Pathway: Fatty acid metabolism - Enterococcus avium
KEGG pathway eav01212
Organism: Enterococcus avium (Prokaryotes > Bacteria > Bacilli > Enterococcus)
Derived from the reference map by orthology, which does not show that the pathway is active here.
Class: Pathway map

[Fatty acid biosynthesis, elongation (module M00083, complete in this genome)]
(1) Acetyl-[acyl-carrier protein] + Malonyl-[acyl-carrier protein] => Acetoacetyl-[acp]. Acetyl-[acyl-carrier protein] + Malonyl-[acyl-carrier protein] <=> Acetoacetyl-[acp] + CO2 + Acyl-carrier protein (R04355, EC 2.3.1.179). Catalysed by 3-oxoacyl-[acyl-carrier-protein] synthase II: fabF (EH197_18615).
(2) Acetoacetyl-[acp] => (3R)-3-Hydroxybutanoyl-[acyl-carrier protein]. (3R)-3-Hydroxybutanoyl-[acyl-carrier protein] + NADP+ <=> Acetoacetyl-[acp] + NADPH + H+ (R04533, EC 1.1.1.100). Catalysed by 3-oxoacyl-[acyl-carrier protein] reductase: EH197_00955, EH197_01350, EH197_10785, fabG (EH197_18620).
(3) (3R)-3-Hydroxybutanoyl-[acyl-carrier protein] => But-2-enoyl-[acyl-carrier protein]. (3R)-3-Hydroxybutanoyl-[acyl-carrier protein] <=> But-2-enoyl-[acyl-carrier protein] + H2O (R04428, EC 4.2.1.59). Catalysed by 3-hydroxyacyl-[acyl-carrier-protein] dehydratase: EH197_15020, fabZ (EH197_18605).
(4) But-2-enoyl-[acyl-carrier protein] => Butyryl-[acp]. Butyryl-[acp] + NAD+ <=> But-2-enoyl-[acyl-carrier protein] + NADH + H+ (R04429, EC 1.3.1.9). Catalysed by enoyl-[acyl-carrier protein] reductase I: fabI (EH197_15015). Alternatively: Butyryl-[acp] + NADP+ <=> But-2-enoyl-[acyl-carrier protein] + NADPH + H+ (R04430, EC 1.3.1.10). Catalysed by enoyl-[acyl-carrier protein] reductase I: fabI.
(5) Butyryl-[acp] + Malonyl-[acyl-carrier protein] => 3-Oxohexanoyl-[acp]. Butyryl-[acp] + Malonyl-[acyl-carrier protein] <=> 3-Oxohexanoyl-[acp] + CO2 + Acyl-carrier protein (R04952, EC 2.3.1.179). Catalysed by 3-oxoacyl-[acyl-carrier-protein] synthase II: fabF.
(6) 3-Oxohexanoyl-[acp] => (3R)-3-Hydroxyhexanoyl-[acyl-carrier protein]. (3R)-3-Hydroxyhexanoyl-[acyl-carrier protein] + NADP+ <=> 3-Oxohexanoyl-[acp] + NADPH + H+ (R04953, EC 1.1.1.100). Catalysed by 3-oxoacyl-[acyl-carrier protein] reductase: EH197_00955, EH197_01350, EH197_10785, fabG.
(7) (3R)-3-Hydroxyhexanoyl-[acyl-carrier protein] => trans-Hex-2-enoyl-[acp]. (3R)-3-Hydroxyhexanoyl-[acyl-carrier protein] <=> trans-Hex-2-enoyl-[acp] + H2O (R04954, EC 4.2.1.59). Catalysed by 3-hydroxyacyl-[acyl-carrier-protein] dehydratase: EH197_15020, fabZ.
(8) trans-Hex-2-enoyl-[acp] => Hexanoyl-[acp]. Hexanoyl-[acp] + NAD+ <=> trans-Hex-2-enoyl-[acp] + NADH + H+ (R04955, EC 1.3.1.9). Catalysed by enoyl-[acyl-carrier protein] reductase I: fabI. Alternatively: Hexanoyl-[acp] + NADP+ <=> trans-Hex-2-enoyl-[acp] + NADPH + H+ (R04956, EC 1.3.1.10). Catalysed by enoyl-[acyl-carrier protein] reductase I: fabI.
(9) Hexanoyl-[acp] + Malonyl-[acyl-carrier protein] => 3-Oxooctanoyl-[acp]. Hexanoyl-[acp] + Malonyl-[acyl-carrier protein] <=> 3-Oxooctanoyl-[acp] + CO2 + Acyl-carrier protein (R04957, EC 2.3.1.179). Catalysed by 3-oxoacyl-[acyl-carrier-protein] synthase II: fabF.
(10) 3-Oxooctanoyl-[acp] => (3R)-3-Hydroxyoctanoyl-[acyl-carrier protein]. (3R)-3-Hydroxyoctanoyl-[acyl-carrier protein] + NADP+ <=> 3-Oxooctanoyl-[acp] + NADPH + H+ (R04536, EC 1.1.1.100). Catalysed by 3-oxoacyl-[acyl-carrier protein] reductase: EH197_00955, EH197_01350, EH197_10785, fabG.
(11) (3R)-3-Hydroxyoctanoyl-[acyl-carrier protein] => trans-Oct-2-enoyl-[acp]. (3R)-3-Hydroxyoctanoyl-[acyl-carrier protein] <=> trans-Oct-2-enoyl-[acp] + H2O (R04537, EC 4.2.1.59). Catalysed by 3-hydroxyacyl-[acyl-carrier-protein] dehydratase: EH197_15020, fabZ.
(12) trans-Oct-2-enoyl-[acp] => Octanoyl-[acp]. Octanoyl-[acp] + NAD+ <=> trans-Oct-2-enoyl-[acp] + NADH + H+ (R04958, EC 1.3.1.9). Catalysed by enoyl-[acyl-carrier protein] reductase I: fabI. Alternatively: Octanoyl-[acp] + NADP+ <=> trans-Oct-2-enoyl-[acp] + NADPH + H+ (R04959, EC 1.3.1.10). Catalysed by enoyl-[acyl-carrier protein] reductase I: fabI.
(13) Octanoyl-[acp] + Malonyl-[acyl-carrier protein] => 3-Oxodecanoyl-[acp]. Octanoyl-[acp] + Malonyl-[acyl-carrier protein] <=> 3-Oxodecanoyl-[acp] + CO2 + Acyl-carrier protein (R04960, EC 2.3.1.179). Catalysed by 3-oxoacyl-[acyl-carrier-protein] synthase II: fabF.
(14) 3-Oxodecanoyl-[acp] => (3R)-3-Hydroxydecanoyl-[acyl-carrier protein]. (3R)-3-Hydroxydecanoyl-[acyl-carrier protein] + NADP+ <=> 3-Oxodecanoyl-[acp] + NADPH (R04534, EC 1.1.1.100). Catalysed by 3-oxoacyl-[acyl-carrier protein] reductase: EH197_00955, EH197_01350, EH197_10785, fabG.
(15) (3R)-3-Hydroxydecanoyl-[acyl-carrier protein] => trans-Dec-2-enoyl-[acp]. (3R)-3-Hydroxydecanoyl-[acyl-carrier protein] <=> trans-Dec-2-enoyl-[acp] + H2O (R04535, EC 4.2.1.59). Catalysed by 3-hydroxyacyl-[acyl-carrier-protein] dehydratase: EH197_15020, fabZ.
(16) trans-Dec-2-enoyl-[acp] => Decanoyl-[acp]. Decanoyl-[acp] + NAD+ <=> trans-Dec-2-enoyl-[acp] + NADH + H+ (R04961, EC 1.3.1.9). Catalysed by enoyl-[acyl-carrier protein] reductase I: fabI. Alternatively: Decanoyl-[acp] + NADP+ <=> trans-Dec-2-enoyl-[acp] + NADPH + H+ (R04962, EC 1.3.1.10). Catalysed by enoyl-[acyl-carrier protein] reductase I: fabI.
(17) Decanoyl-[acp] + Malonyl-[acyl-carrier protein] => 3-Oxododecanoyl-[acp]. Decanoyl-[acp] + Malonyl-[acyl-carrier protein] <=> 3-Oxododecanoyl-[acp] + CO2 + Acyl-carrier protein (R04963, EC 2.3.1.179). Catalysed by 3-oxoacyl-[acyl-carrier-protein] synthase II: fabF.
(18) 3-Oxododecanoyl-[acp] => (3R)-3-Hydroxydodecanoyl-[acyl-carrier protein]. (3R)-3-Hydroxydodecanoyl-[acyl-carrier protein] + NADP+ <=> 3-Oxododecanoyl-[acp] + NADPH + H+ (R04964, EC 1.1.1.100). Catalysed by 3-oxoacyl-[acyl-carrier protein] reductase: EH197_00955, EH197_01350, EH197_10785, fabG.
(19) (3R)-3-Hydroxydodecanoyl-[acyl-carrier protein] => trans-Dodec-2-enoyl-[acp]. (3R)-3-Hydroxydodecanoyl-[acyl-carrier protein] <=> trans-Dodec-2-enoyl-[acp] + H2O (R04965, EC 4.2.1.59). Catalysed by 3-hydroxyacyl-[acyl-carrier-protein] dehydratase: EH197_15020, fabZ.
(20) trans-Dodec-2-enoyl-[acp] => Dodecanoyl-[acyl-carrier protein]. Dodecanoyl-[acyl-carrier protein] + NAD+ <=> trans-Dodec-2-enoyl-[acp] + NADH + H+ (R04724, EC 1.3.1.9). Catalysed by enoyl-[acyl-carrier protein] reductase I: fabI. Alternatively: Dodecanoyl-[acyl-carrier protein] + NADP+ <=> trans-Dodec-2-enoyl-[acp] + NADPH + H+ (R04725, EC 1.3.1.10). Catalysed by enoyl-[acyl-carrier protein] reductase I: fabI.
(21) Dodecanoyl-[acyl-carrier protein] + Malonyl-[acyl-carrier protein] => 3-Oxotetradecanoyl-[acp]. Dodecanoyl-[acyl-carrier protein] + Malonyl-[acyl-carrier protein] <=> 3-Oxotetradecanoyl-[acp] + CO2 + Acyl-carrier protein (R04726, EC 2.3.1.179). Catalysed by 3-oxoacyl-[acyl-carrier-protein] synthase II: fabF.
(22) 3-Oxotetradecanoyl-[acp] => (3R)-3-Hydroxytetradecanoyl-[acyl-carrier protein]. (3R)-3-Hydroxytetradecanoyl-[acyl-carrier protein] + NADP+ <=> 3-Oxotetradecanoyl-[acp] + NADPH + H+ (R04566, EC 1.1.1.100). Catalysed by 3-oxoacyl-[acyl-carrier protein] reductase: EH197_00955, EH197_01350, EH197_10785, fabG.
(23) (3R)-3-Hydroxytetradecanoyl-[acyl-carrier protein] => trans-Tetradec-2-enoyl-[acp]. (3R)-3-Hydroxytetradecanoyl-[acyl-carrier protein] <=> trans-Tetradec-2-enoyl-[acp] + H2O (R04568, EC 4.2.1.59). Catalysed by 3-hydroxyacyl-[acyl-carrier-protein] dehydratase: EH197_15020, fabZ.
(24) trans-Tetradec-2-enoyl-[acp] => Tetradecanoyl-[acp]. Tetradecanoyl-[acp] + NAD+ <=> trans-Tetradec-2-enoyl-[acp] + NADH + H+ (R04966, EC 1.3.1.9). Catalysed by enoyl-[acyl-carrier protein] reductase I: fabI. Alternatively: Tetradecanoyl-[acp] + NADP+ <=> trans-Tetradec-2-enoyl-[acp] + NADPH + H+ (R04967, EC 1.3.1.10). Catalysed by enoyl-[acyl-carrier protein] reductase I: fabI.
(25) Tetradecanoyl-[acp] + Malonyl-[acyl-carrier protein] => 3-Oxohexadecanoyl-[acp]. Tetradecanoyl-[acp] + Malonyl-[acyl-carrier protein] <=> 3-Oxohexadecanoyl-[acp] + CO2 + Acyl-carrier protein (R04968, EC 2.3.1.179). Catalysed by 3-oxoacyl-[acyl-carrier-protein] synthase II: fabF.
(26) 3-Oxohexadecanoyl-[acp] => (3R)-3-Hydroxypalmitoyl-[acyl-carrier protein]. (3R)-3-Hydroxypalmitoyl-[acyl-carrier protein] + NADP+ <=> 3-Oxohexadecanoyl-[acp] + NADPH + H+ (R04543, EC 1.1.1.100). Catalysed by 3-oxoacyl-[acyl-carrier protein] reductase: EH197_00955, EH197_01350, EH197_10785, fabG.
(27) (3R)-3-Hydroxypalmitoyl-[acyl-carrier protein] => trans-Hexadec-2-enoyl-[acp]. (3R)-3-Hydroxypalmitoyl-[acyl-carrier protein] <=> trans-Hexadec-2-enoyl-[acp] + H2O (R04544, EC 4.2.1.59). Catalysed by 3-hydroxyacyl-[acyl-carrier-protein] dehydratase: EH197_15020, fabZ.
(28) trans-Hexadec-2-enoyl-[acp] => Hexadecanoyl-[acp]. Hexadecanoyl-[acp] + NAD+ <=> trans-Hexadec-2-enoyl-[acp] + NADH + H+ (R04969, EC 1.3.1.9). Catalysed by enoyl-[acyl-carrier protein] reductase I: fabI. Alternatively: Hexadecanoyl-[acp] + NADP+ <=> trans-Hexadec-2-enoyl-[acp] + NADPH + H+ (R04970, EC 1.3.1.10). Catalysed by enoyl-[acyl-carrier protein] reductase I: fabI.

[Fatty acid biosynthesis, initiation (module M00082, complete in this genome)]
(1) Acetyl-CoA => Malonyl-CoA. ATP + Acetyl-CoA + HCO3- <=> ADP + Orthophosphate + Malonyl-CoA (R00742, EC 6.4.1.2). Catalysed by acetyl-CoA carboxylase, biotin carboxylase subunit: EH197_18600; acetyl-CoA carboxylase carboxyl transferase subunit alpha: EH197_18590; acetyl-CoA carboxylase carboxyl transferase subunit beta: EH197_18595; acetyl-CoA carboxylase biotin carboxyl carrier protein: accB (EH197_18610).
(2) Malonyl-CoA => Malonyl-[acyl-carrier protein]. Malonyl-CoA + Acyl-carrier protein <=> CoA + Malonyl-[acyl-carrier protein] (R01626, EC 2.3.1.39). Catalysed by [acyl-carrier-protein] S-malonyltransferase: fabD (EH197_18625).
(3) From the substrate of step 1: Acetyl-CoA => Acetyl-[acyl-carrier protein]. Reaction R01624. No gene is listed for this step.
(4) Acetyl-[acyl-carrier protein] + Malonyl-[acyl-carrier protein] => Acetoacetyl-[acp]. Reaction R04355 (fabF), as in step 1 of module M00083.
* Alternative to steps 3-4: Acetyl-CoA + Malonyl-[acyl-carrier protein] => Acetoacetyl-[acp]. Acetyl-CoA + Malonyl-[acyl-carrier protein] <=> Acetoacetyl-[acp] + CoA + CO2 (R10707, EC 2.3.1.180). Catalysed by 3-oxoacyl-[acyl-carrier-protein] synthase III: EH197_18635.

[Further reactions]
* Hexadecanoyl-[acp] => 3-Oxostearoyl-[acp]. Hexadecanoyl-[acp] + Malonyl-[acyl-carrier protein] <=> 3-Oxostearoyl-[acp] + Acyl-carrier protein + CO2 (R07762, EC 2.3.1.179). Catalysed by 3-oxoacyl-[acyl-carrier-protein] synthase II: fabF.
* 3-Oxostearoyl-[acp] => (3R)-3-Hydroxyoctadecanoyl-[acyl-carrier protein]. 3-Oxostearoyl-[acp] + NADPH + H+ <=> (3R)-3-Hydroxyoctadecanoyl-[acyl-carrier protein] + NADP+ (R07763, EC 1.1.1.100). Catalysed by 3-oxoacyl-[acyl-carrier protein] reductase: EH197_00955, EH197_01350, EH197_10785, fabG.
* (3R)-3-Hydroxyoctadecanoyl-[acyl-carrier protein] => (2E)-Octadecenoyl-[acp]. (3R)-3-Hydroxyoctadecanoyl-[acyl-carrier protein] <=> (2E)-Octadecenoyl-[acp] + H2O (R07764, EC 2.3.1.-, 4.2.1.-). Catalysed by 3-hydroxyacyl-[acyl-carrier-protein] dehydratase: EH197_15020, fabZ.
* (2E)-Octadecenoyl-[acp] => Octadecanoyl-[acyl-carrier protein]. (2E)-Octadecenoyl-[acp] + NADH + H+ <=> Octadecanoyl-[acyl-carrier protein] + NAD+ (R07765, EC 1.3.1.9). Catalysed by enoyl-[acyl-carrier protein] reductase I: fabI.

[Modules complete in this genome]
* Fatty acid biosynthesis, initiation (M00082)
* Fatty acid biosynthesis, elongation (M00083)
